Fatty Acid Degradation in an organism or community that the file does not name
Subsystem of SRR9274987.asm1 (Gibbons-Lab/2021_microbiome_course_data), a genome-scale metabolic model of an organism or community that the file does not name. It holds 4 reactions and 7 genes.
The model file names no subsystems; reactions are grouped by the subsystem or pathway that their identifiers have in BiGG, VMH, KEGG or MetaCyc, so a group may be only a fragment of its pathway.

1. Acyl-CoA dehydrogenase (octanoyl-CoA), EC 1.3.99.3
   NAD+ + Octanoyl-CoA (n-C8:0CoA) <-> H+ + NADH + Trans-Oct-2-enoyl-CoA  (cytosol)

2. Fatty acid  CoA ligase  tetradecanoate
   ATP + CoA + Tetradecanoate (n-C14:0) -> AMP + Diphosphate + Tetradecanoyl-CoA (n-C14:0CoA)  (cytosol)
   Genes: k141_10_7 or k141_15_12 or k141_18_94 or k141_22_20 or k141_65_7

3. 3 hydroxyacyl CoA dehydratase  3 hydroxybutanoyl CoA
   (S)-3-Hydroxybutanoyl-CoA <-> (R)-3-Hydroxybutyryl-CoA  (cytosol)
   Genes: k141_17_15

4. R hydroxy acyl CoA thioesterase  C40
   (R)-3-Hydroxybutyryl-CoA + H2O -> (R)-3-Hydroxybutanoate + CoA + H+  (cytosol)
   Genes: k141_77_40